De Novo Triacylglycerol Biosynthesis TG(21:0/a-13:0/15:0) (SMP0035522, PW036424)

Organism: Homo sapiens
Category: Metabolic

Description:
A triglyceride (TG, triacylglycerol, TAG, or triacylglyceride) is an ester derived from glycerol and three fatty acids. Triglycerides are the main constituents of body fat in humans and other animals, as well as vegetable fat. They are also present in the blood to enable the bidirectional transference of adipose fat and blood glucose from the liver, and are a major component of human skin oils. (Wikipedia) De novo biosynthesis of triglycerides is also known as the phosphatidic acid pathway, and it is mainly associated with the liver and adipose tissue. All membrane-localized enzymes are coloured dark green in the image. First, dihydroxyacetone phosphate (or glycerone phosphate) from glycolysis is used by the cytosolic enzyme glycerol-3-phosphate dehydrogenase [NAD(+)] to synthesize sn-glycerol 3-phosphate. Second, the mitochondrial outer membrane enzyme glycerol-3-phosphate acyltransferase esterifies an acyl-group to the sn-1 position of sn-glycerol 3-phosphate to form 1-acyl-sn-glycerol 3-phosphate (lysophosphatidic acid or LPA). The next three steps are localized to the endoplasmic reticulum membrane. The enzyme 1-acyl-sn-glycerol-3-phosphate acyltransferase converts LPA into phosphatidic acid (1,2-diacyl-sn-glycerol 3-phosphate) by esterifying an acyl-group to the sn-2 position of the glycerol backbone. Next, magnesium-dependent phosphatidate phosphatase catalyzes the conversion of phosphatidic acid into diacylglycerol. Last, the enzyme diacylglycerol O-acyltransferase synthesizes triacylglycerol from diacylglycerol and a fatty acyl-CoA.

Proteins:
Glycerol-3-phosphate acyltransferase 1, mitochondrial (GPAM, Q9HCL2); Glycerol-3-phosphate dehydrogenase [NAD(+)], cytoplasmic (GPD1, P21695); 1-acyl-sn-glycerol-3-phosphate acyltransferase alpha (AGPAT1, Q99943); Diacylglycerol O-acyltransferase 1 (DGAT1, O75907); Phosphatidate phosphatase LPIN1 (LPIN1, Q14693)

Metabolites:
Anteisotridecanoyl-CoA; Coenzyme A; DG(21:0/a-13:0/0:0); Dihydroxyacetone phosphate; Glycerol 3-phosphate; Heneicosanoyl-CoA; Hydrogen Ion; LPA(21:0/0:0); NAD; NADH; PA(21:0/a-13:0); Pentadecanoyl-CoA; Phosphate; TG(21:0/a-13:0/15:0); Water

Reactions:
1. NADH + Dihydroxyacetone phosphate + Hydrogen Ion => NAD + Glycerol 3-phosphate; enzyme: Glycerol-3-phosphate dehydrogenase [NAD(+)], cytoplasmic (GPD1)
2. Heneicosanoyl-CoA + Glycerol 3-phosphate => Coenzyme A + LPA(21:0/0:0); enzyme: Glycerol-3-phosphate acyltransferase 1, mitochondrial (GPAM)
3. Anteisotridecanoyl-CoA + LPA(21:0/0:0) => Coenzyme A + PA(21:0/a-13:0); enzyme: 1-acyl-sn-glycerol-3-phosphate acyltransferase alpha (AGPAT1)
4. Water + PA(21:0/a-13:0) => DG(21:0/a-13:0/0:0) + Phosphate; enzyme: Phosphatidate phosphatase LPIN1 (LPIN1)
5. DG(21:0/a-13:0/0:0) + Pentadecanoyl-CoA => Coenzyme A + TG(21:0/a-13:0/15:0); enzyme: Diacylglycerol O-acyltransferase 1 (DGAT1)

Linked pathways:
Glycolysis via Dihydroxyacetone phosphate

References:
PMID 18238778, PMID 21873652, PMID 16214399, PMID 8944226, PMID 24549054, PMID 7772607, PMID 14702039, PMID 17974005